Pathway: Sulfur cycle - Pseudomonas atacamensis
KEGG pathway pata01320
Organism: Pseudomonas atacamensis (Prokaryotes > Bacteria > other Gammaproteobacteria > Pseudomonas)
The steps and any description are KEGG's general ones. This genome's genes are matched to them by orthology.
Only part of this genome's gene assignments is listed here.
Class: Pathway map

Sulfur is one of the six most common chemical elements CHNOPS that constitute living organisms. This map shows a biogeochemical cycle of sulfur compounds and how different microorganisms are responsible for chemical transformations under different environments including atmospheric, hydrospheric and lithospheric environments. Details of chemical reactions and responsible enzymes are shown in map00920 for Sulfur metabolism. Here chemical transformations are represented by KEGG modules, including sulfur reduction from elemental sulfur to hydrogen sulfide by sulfur-reducing bacteria and archaea, sulfide oxidation from hydrogen sulfide to elemental sulfur by sulfur-oxidizing phototrophs, sulfur oxidataion from thiosulfate to sulfate by sulfur-oxidizing chemotrophs, dissimilatory sulfate reduction by sulfate-reducing bacteria and archaea, and assimilatory sulfate reduction by both prokaryotes and eukaryotes excluding animals.

## Assimilatory sulfate reduction, sulfate => H2S (module M00176, complete in this genome)
(1) Sulfate => Adenylyl sulfate. ATP + Sulfate <=> Diphosphate + Adenylyl sulfate (R00529, EC 2.7.7.4). Catalysed by bifunctional enzyme CysN/CysC: cysN (JWU58_23115); sulfate adenylyltransferase subunit 2: cysD (JWU58_23125).
(2) Adenylyl sulfate => 3'-Phosphoadenylyl sulfate. ATP + Adenylyl sulfate <=> ADP + 3'-Phosphoadenylyl sulfate (R00509, EC 2.7.1.25). Catalysed by adenylylsulfate kinase: cysC (JWU58_08605); bifunctional enzyme CysN/CysC: cysN.
(3) 3'-Phosphoadenylyl sulfate => Sulfite. Reaction R02021.
(4) Sulfite => Hydrogen sulfide. Reaction R00858 or R00859.

## Modules complete in this genome
* Cysteine biosynthesis, serine => cysteine (M00021)
* Assimilatory sulfate reduction, sulfate => H2S (M00176)
